Vitamin B12 metabolism in Candidatus Nitrososphaera gargensis Ga9.2
Subsystem of AGORA 1.03 Candidatus Nitrososphaera gargensis Ga9.2, a genome-scale metabolic model of Candidatus Nitrososphaera gargensis Ga9.2. It holds 30 reactions and 18 genes.

1. Cobinamide adenyltransferase, EC 2.5.1.17
   ATP + Cobinamide + H+ <-> Adenosyl cobinamide + triphosphate(5-)  (cytosol)
   Genes: g.238840.CDS.1707

2. Adenosyl cobinamide kinase, EC 2.7.1.156
   Adenosyl cobinamide + ATP -> Adenosyl cobinamide phosphate + ADP + H+  (cytosol)
   Genes: unknown gene

3. Adenosyl cobinamide phosphate guanyltransferase, EC 2.7.7.62
   Adenosyl cobinamide phosphate + GTP + H+ -> Adenosine-GDP-cobinamide + Diphosphate  (cytosol)
   Genes: unknown gene

4. Adenosylcobalamin 5-phosphate synthase, EC 2.7.8.26
   Adenosine-GDP-cobinamide + N1-(alpha-D-ribosyl)-5,6-dimethylbenzimidazole -> Adenosylcobalamin + GMP + H+  (cytosol)
   Genes: g.238840.CDS.722

5. precorrin-6Y C5,15-methyltransferase (decarboxylating), EC 2.1.1.132
   2 S-Adenosyl-L-methionine + cobalt-dihydro-precorrin 6 -> 2 S-Adenosyl-L-homocysteine + CO2 + cobalt-precorrin 8 + H+  (cytosol)
   Genes: g.238840.CDS.3357

6. S adenosyl L methionine precorrin 1 C methyltransferase
   S-Adenosyl-L-methionine + Precorrin 1 <-> S-Adenosyl-L-homocysteine + dihydrosirohydrochlorin  (cytosol)
   Genes: g.238840.CDS.2454 or g.238840.CDS.2556

7. S adenosyl L methionine uroporphyrinogen III C methyltransferase
   S-Adenosyl-L-methionine + Uroporphyrinogen III <-> S-Adenosyl-L-homocysteine + H+ + Precorrin 1  (cytosol)
   Genes: g.238840.CDS.2556 or g.238840.CDS.2454

8. precorrin-2 C20-methyltransferase, EC 2.1.1.130
   S-Adenosyl-L-methionine + dihydrosirohydrochlorin -> S-Adenosyl-L-homocysteine + H+ + Precorrin 3 A  (cytosol)
   Genes: g.238840.CDS.3535

9. sirohydrochlorin dehydrogenase (NAD), EC 1.3.1.76
   dihydrosirohydrochlorin + NAD+ -> H+ + NADH + sirohydrochlorin  (cytosol)
   Genes: unknown gene

10. sirohydrochlorin cobaltochelatase, irreversible
   Co2+ + sirohydrochlorin -> cobalt-precorrin 2 + H+  (cytosol)
   Genes: g.238840.CDS.1653

11. precorrin-2 C20-methyltransferase, EC 2.1.1.151
   S-Adenosyl-L-methionine + cobalt-precorrin 2 -> S-Adenosyl-L-homocysteine + cobalt-precorrin 3 + H+  (cytosol)
   Genes: g.238840.CDS.3535

12. precorrin-3B C17-methyltransferase, EC 2.1.1.131
   S-Adenosyl-L-methionine + cobalt-precorrin 3 -> S-Adenosyl-L-homocysteine + cobalt-precorrin 4  (cytosol)
   Genes: g.238840.CDS.2031

13. precorrin-4 C11-methyltransferase, EC 2.1.1.133
   S-Adenosyl-L-methionine + cobalt-precorrin 4 -> S-Adenosyl-L-homocysteine + cobalt-precorrin 5 + H+  (cytosol)
   Genes: g.238840.CDS.3514

14. Precorrin-5 C1-methyltransferase, step 1
   cobalt-precorrin 5 + H2O -> acetaldehyde + Cobalt-precorrin-5b + H+  (cytosol)
   Genes: g.238840.CDS.1703

15. Precorrin-5 C1-methyltransferase, step 2
   S-Adenosyl-L-methionine + Cobalt-precorrin-5b -> S-Adenosyl-L-homocysteine + cobalt-precorrin 6  (cytosol)
   Genes: g.238840.CDS.1410

16. sirohydrochlorin ferrochelatase, EC 4.99.1.4
   Fe2+ + sirohydrochlorin -> 3 H+ + Siroheme  (cytosol)
   Genes: unknown gene

17. precorrin-8X methylmutase, EC 5.4.99.60
   cobalt-precorrin 8 <-> Cobyrinate  (cytosol)
   Genes: g.238840.CDS.1560

18. Cob(II)yrinate a,c-diamide synthase (glutamine-hydrolysing)
   2 ATP + Cobyrinate + 2 L-glutamine + H2O -> 2 ADP + Cob(II)yrinate a,c diamide + 2 L-glutamate(1-) + H+ + Diphosphate  (cytosol)
   Genes: g.238840.CDS.1467

19. cob(II)yrinic acid a,c-diamide reductase
   2 Cob(II)yrinate a,c diamide + NADH -> 2 Cob(I)yrinate a,c diamide + H+ + NAD+  (cytosol)
   Genes: g.238840.CDS.2201

20. cob(I)yrinic acid a,c-diamide adenosyltransferase, EC 2.5.1.17
   ATP + Cob(I)yrinate a,c diamide + H+ -> Adenosyl cobyrinate diamide + triphosphate(5-)  (cytosol)
   Genes: g.238840.CDS.1707

21. adenosylcobyric acid synthase (glutamine-hydrolysing), EC 6.3.5.10
   Adenosyl cobyrinate diamide + 4 ATP + 4 L-glutamine + 4 H2O -> adenosyl-cobyric acid + 4 ADP + 4 L-glutamate(1-) + 4 H+ + 4 phosphate  (cytosol)
   Genes: g.238840.CDS.244

22. adenosylcobinamide-phosphate synthase, EC 6.3.1.10
   adenosyl-cobyric acid + 1-Aminopropan-2-ol + ATP -> Adenosyl cobinamide + ADP + H+ + phosphate  (cytosol)
   Genes: g.238840.CDS.818

23. adenosylcobinamide-phosphate synthase, EC 6.3.1.10
   adenosyl-cobyric acid + D-1-Aminopropan-2-ol O-phosphate + ATP -> Adenosyl cobinamide phosphate + ADP + H+ + phosphate  (cytosol)
   Genes: g.238840.CDS.818

24. precorrin-3B C17-methyltransferase, EC 2.1.1.131
   S-Adenosyl-L-methionine + Precorrin 3B -> S-Adenosyl-L-homocysteine + 3 H+ + Precorrin 4  (cytosol)
   Genes: g.238840.CDS.2031

25. precorrin-4 C11-methyltransferase, EC 2.1.1.133
   S-Adenosyl-L-methionine + Precorrin 4 -> S-Adenosyl-L-homocysteine + H+ + Precorrin 5  (cytosol)
   Genes: g.238840.CDS.3514

26. precorrin-6Y C5,15-methyltransferase (decarboxylating), EC 2.1.1.132
   2 S-Adenosyl-L-methionine + Precorrin 6B -> 2 S-Adenosyl-L-homocysteine + CO2 + 2 H+ + Precorrin 8  (cytosol)
   Genes: g.238840.CDS.3357 or g.238840.CDS.3399

27. precorrin-8X methylmutase, EC 5.4.99.61
   H+ + Precorrin 8 -> Hydrogenobyrinate  (cytosol)
   Genes: g.238840.CDS.1560

28. Hydrogenobyrinate  <=> Hydrogenobyrinate a,c diamide
   2 ATP + 2 L-glutamine + H2O + Hydrogenobyrinate -> 2 ADP + 2 L-glutamate(1-) + H+ + Hydrogenobyrinate a,c diamide + Diphosphate  (cytosol)
   Genes: g.238840.CDS.1467

29. alpha-ribazole 5-phosphate phosphatase, EC 3.1.3.73
   N1-(5-Phospho-alpha-D-ribosyl)-5,6-dimethylbenzimidazole + H2O -> phosphate + N1-(alpha-D-ribosyl)-5,6-dimethylbenzimidazole  (cytosol)
   Genes: unknown gene

30. threonine-phosphate decarboxylase
   H+ + L-Threonine O-3-phosphate -> D-1-Aminopropan-2-ol O-phosphate + CO2  (cytosol)
   Genes: g.238840.CDS.523

Genes: g.238840.CDS.818, g.238840.CDS.244, g.238840.CDS.722, g.238840.CDS.1707, g.238840.CDS.3535, g.238840.CDS.2031, g.238840.CDS.3514, g.238840.CDS.1703, g.238840.CDS.1410, g.238840.CDS.3357, g.238840.CDS.1560, g.238840.CDS.2201, g.238840.CDS.1467, g.238840.CDS.2454, g.238840.CDS.2556, g.238840.CDS.3399, g.238840.CDS.1653, g.238840.CDS.523